Xylene degradation - Pseudomonas aeruginosa PAO1
KEGG pathway pae00622
Organism: Pseudomonas aeruginosa PAO1 (Prokaryotes > Bacteria > other Gammaproteobacteria > Pseudomonas)
Derived from the reference map by orthology, which does not show that the pathway is active here.
Class: Metabolism > Xenobiotics biodegradation and metabolism

[Benzoate degradation, benzoate => catechol / methylbenzoate => methylcatechol (module M00551, complete in this genome)]
1) Benzoate => (1R,6S)-1,6-Dihydroxycyclohexa-2,4-diene-1-carboxylate. Benzoate + NADH + H+ + Oxygen <=> (1R,6S)-1,6-Dihydroxycyclohexa-2,4-diene-1-carboxylate + NAD+ (R05621, EC 1.14.12.10). Catalysed by benzoate/toluate 1,2-dioxygenase subunit alpha: xylX (PA2518); benzoate/toluate 1,2-dioxygenase subunit beta: xylY (PA2517); benzoate/toluate 1,2-dioxygenase reductase component: xylZ (PA2516).
2) (1R,6S)-1,6-Dihydroxycyclohexa-2,4-diene-1-carboxylate => Catechol. (1R,6S)-1,6-Dihydroxycyclohexa-2,4-diene-1-carboxylate + NAD+ <=> Catechol + NADH + CO2 + H+ (R00813, EC 1.3.1.25). Catalysed by dihydroxycyclohexadiene carboxylate dehydrogenase: xylL (PA2515).
3) New starting compound: Toluate => cis-1,2-Dihydroxy-4-methylcyclohexa-3,5-diene-1-carboxylate. Toluate + Oxygen + NADH + H+ <=> cis-1,2-Dihydroxy-4-methylcyclohexa-3,5-diene-1-carboxylate + NAD+ (R05290, EC 1.14.12.-). Catalysed by benzoate/toluate 1,2-dioxygenase subunit alpha: xylX; benzoate/toluate 1,2-dioxygenase subunit beta: xylY; benzoate/toluate 1,2-dioxygenase reductase component: xylZ.
4) cis-1,2-Dihydroxy-4-methylcyclohexa-3,5-diene-1-carboxylate => 4-Methylcatechol. cis-1,2-Dihydroxy-4-methylcyclohexa-3,5-diene-1-carboxylate + NAD+ <=> 4-Methylcatechol + CO2 + NADH + H+ (R05292, EC 1.3.1.67). Catalysed by dihydroxycyclohexadiene carboxylate dehydrogenase: xylL.
5) New starting compound: o-Toluate => 1,2-Dihydroxy-6-methylcyclohexa-3,5-dienecarboxylate. o-Toluate + Oxygen + NADH + H+ <=> 1,2-Dihydroxy-6-methylcyclohexa-3,5-dienecarboxylate + NAD+ (R05428, EC 1.14.12.-). Catalysed by benzoate/toluate 1,2-dioxygenase subunit alpha: xylX; benzoate/toluate 1,2-dioxygenase subunit beta: xylY; benzoate/toluate 1,2-dioxygenase reductase component: xylZ.
6) 1,2-Dihydroxy-6-methylcyclohexa-3,5-dienecarboxylate => 2,3-Dihydroxytoluene. 1,2-Dihydroxy-6-methylcyclohexa-3,5-dienecarboxylate + NAD+ <=> 2,3-Dihydroxytoluene + NADH + CO2 + H+ (R05314, EC 1.3.1.68). Catalysed by dihydroxycyclohexadiene carboxylate dehydrogenase: xylL.
7) New starting compound: m-Methylbenzoate => 1,6-Dihydroxy-5-methylcyclohexa-2,4-dienecarboxylate. m-Methylbenzoate + NADH + Oxygen + H+ <=> 1,6-Dihydroxy-5-methylcyclohexa-2,4-dienecarboxylate + NAD+ (R05665, EC 1.14.12.-). Catalysed by benzoate/toluate 1,2-dioxygenase subunit alpha: xylX; benzoate/toluate 1,2-dioxygenase subunit beta: xylY; benzoate/toluate 1,2-dioxygenase reductase component: xylZ.
8) 1,6-Dihydroxy-5-methylcyclohexa-2,4-dienecarboxylate => 2,3-Dihydroxytoluene. 1,6-Dihydroxy-5-methylcyclohexa-2,4-dienecarboxylate + NAD+ <=> 2,3-Dihydroxytoluene + CO2 + NADH + H+ (R05309, EC 1.3.1.-). Catalysed by dihydroxycyclohexadiene carboxylate dehydrogenase: xylL.

[Further reactions]
* p-Cumate => cis-2,3-Dihydroxy-2,3-dihydro-p-cumate. p-Cumate + Oxygen + NADH + H+ <=> cis-2,3-Dihydroxy-2,3-dihydro-p-cumate + NAD+ (R05247, EC 1.14.12.25). Catalysed by p-cumate 2,3-dioxygenase subunit alpha: PA2083; p-cumate 2,3-dioxygenase subunit beta: PA2085.
* Toluate => cis-1,2-Dihydroxy-4-methylcyclohexa-3,5-diene-1-carboxylate. Toluate + Oxygen + NADPH + H+ <=> cis-1,2-Dihydroxy-4-methylcyclohexa-3,5-diene-1-carboxylate + NADP+ (R05291, EC 1.14.12.-). Catalysed by benzoate/toluate 1,2-dioxygenase subunit alpha: xylX; benzoate/toluate 1,2-dioxygenase subunit beta: xylY; benzoate/toluate 1,2-dioxygenase reductase component: xylZ.
* cis-1,2-Dihydroxy-4-methylcyclohexa-3,5-diene-1-carboxylate => 4-Methylcatechol. cis-1,2-Dihydroxy-4-methylcyclohexa-3,5-diene-1-carboxylate + NADP+ <=> 4-Methylcatechol + CO2 + NADPH + H+ (R05293, EC 1.3.1.67). Catalysed by dihydroxycyclohexadiene carboxylate dehydrogenase: xylL.

[Compounds on the reference map, across all species]
Pyruvate; Acetyl-CoA; Acetaldehyde; Propanal; 2-Hydroxy-2,4-pentadienoate; Toluate; 2,3-Dihydroxytoluene; 4-Hydroxy-2-oxopentanoate; 2-Hydroxy-6-keto-2,4-heptadienoate; p-Cymene; p-Cumic alcohol; 4-Isopropylbenzaldehyde; p-Cumate; cis-2,3-Dihydroxy-2,3-dihydro-p-cumate; 2,3-Dihydroxy-p-cumate; 2-Hydroxy-3-carboxy-6-oxo-7-methylocta-2,4-dienoate; 2-Hydroxy-6-oxo-7-methylocta-2,4-dienoate; 1,6-Dihydroxy-5-methylcyclohexa-2,4-dienecarboxylate; cis-1,2-Dihydroxy-4-methylcyclohexa-3,5-diene-1-carboxylate; 4-Methylcatechol; 1,2-Dihydroxy-6-methylcyclohexa-3,5-dienecarboxylate; p-Xylene; 4-Methylbenzyl alcohol; p-Tolualdehyde; 2-Hydroxy-5-methyl-cis,cis-muconic semialdehyde; 4-Hydroxy-2-oxohexanoic acid; m-Xylene; 3-Methylbenzaldehyde; m-Methylbenzoate; o-Xylene; 2-Methylbenzyl alcohol; 2-Methylbenzaldehyde; o-Toluate; 3-Methylbenzyl alcohol; 2-Hydroxy-5-methyl-cis,cis-muconate; 2-Oxo-5-methyl-cis-muconate; 2-Hydroxy-cis-hex-2,4-dienoate

[Modules complete in this genome]
* Benzoate degradation, benzoate => catechol / methylbenzoate => methylcatechol (M00551)

[References]
* Haddad S et al. Cloning and expression of the benzoate dioxygenase genes from Rhodococcus sp. strain 19070. Appl Environ Microbiol 67:2507-14 (2001)
* Kim E and Zylstra GJ. Molecular and biochemical characterization of two meta-cleavage dioxygenases involved in biphenyl and m-xylene degradation by Beijerinckia sp. strain B1. J Bacteriol 177:3095-103 (1995) PMID:7768806
* Morasch B et al. Degradation of o-xylene and m-xylene by a novel sulfate-reducer belonging to the  genus Desulfotomaculum. Arch Microbiol 181:407-17 (2004)
* Eaton RW. p-Cymene catabolic pathway in Pseudomonas putida F1: cloning and characterization of DNA encoding conversion of p-cymene to p-cumate. J Bacteriol 179:3171-80 (1997) PMID:9150211
* Eaton RW. p-Cumate catabolic pathway in Pseudomonas putida Fl: cloning and characterization of DNA carrying the cmt operon. J Bacteriol 178:1351-62 (1996) PMID:8631713
